A KEGG organism pathway
Organism: Borreliella garinii BgVir (Prokaryotes > Bacteria > Spirochaetota > Borreliella)
Genes are placed on KEGG's reference pathway by orthology. The organism may not use every step.

## Reaction sequence 1
1) UMP <=> UDP. ATP + UMP <=> ADP + UDP (R00158, EC 2.7.4.22). Catalysed by uridylate kinase: pyrH (KK9_0594).
2) UDP <=> UTP. ATP + UDP <=> ADP + UTP (R00156, EC 2.7.4.6). Catalysed by nucleoside-diphosphate kinase: ndk (KK9_0484).
3) UTP => CTP. ATP + UTP + Ammonia <=> ADP + Orthophosphate + CTP (R00571, EC 6.3.4.2). Catalysed by CTP synthase: pyrG (KK9_0598). Alternatively: ATP + UTP + L-Glutamine + H2O <=> ADP + Orthophosphate + CTP + L-Glutamate (R00573, EC 6.3.4.2). Catalysed by CTP synthase: pyrG.
4) CTP <=> CDP. ATP + CDP <=> ADP + CTP (R00570, EC 2.7.4.6). Catalysed by nucleoside-diphosphate kinase: ndk.

## Reaction sequence 2
1) Pantothenate => D-4'-Phosphopantothenate. ATP + Pantothenate <=> ADP + D-4'-Phosphopantothenate (R03018, EC 2.7.1.33). Catalysed by type III pantothenate kinase: KK9_0546.
2) D-4'-Phosphopantothenate => (R)-4'-Phosphopantothenoyl-L-cysteine. CTP + D-4'-Phosphopantothenate + L-Cysteine <=> CMP + Diphosphate + (R)-4'-Phosphopantothenoyl-L-cysteine (R04231, EC 6.3.2.5). Catalysed by phosphopantothenoylcysteine decarboxylase / phosphopantothenate---cysteine ligase: dfp (KK9_0850).
3) (R)-4'-Phosphopantothenoyl-L-cysteine => Pantetheine 4'-phosphate. (R)-4'-Phosphopantothenoyl-L-cysteine <=> Pantetheine 4'-phosphate + CO2 (R03269, EC 4.1.1.36). Catalysed by phosphopantothenoylcysteine decarboxylase / phosphopantothenate---cysteine ligase: dfp.
4) Pantetheine 4'-phosphate => Dephospho-CoA. ATP + Pantetheine 4'-phosphate <=> Diphosphate + Dephospho-CoA (R03035, EC 2.7.7.3). Catalysed by pantetheine-phosphate adenylyltransferase: coaD (KK9_0735).
5) Dephospho-CoA => CoA. ATP + Dephospho-CoA <=> ADP + CoA (R00130, EC 2.7.1.24). Catalysed by dephospho-CoA kinase: coaE (KK9_0568).

## Reaction sequence 3 (genes listed for only part of it)
1) Tetrahydrofolate => 5,10-Methylenetetrahydrofolate. 5,10-Methylenetetrahydrofolate + Glycine + H2O <=> Tetrahydrofolate + L-Serine (R00945, EC 2.1.2.1). Catalysed by glycine hydroxymethyltransferase: glyA (KK9_0626).
2) 5,10-Methylenetetrahydrofolate <=> 5,10-Methenyltetrahydrofolate. 5,10-Methylenetetrahydrofolate + NADP+ <=> 5,10-Methenyltetrahydrofolate + NADPH (R01220, EC 1.5.1.5). Catalysed by methylenetetrahydrofolate dehydrogenase (NADP+) / methenyltetrahydrofolate cyclohydrolase: folD (KK9_0026).
3) 5,10-Methenyltetrahydrofolate <=> 10-Formyltetrahydrofolate. 5,10-Methenyltetrahydrofolate + H2O <=> 10-Formyltetrahydrofolate + H+ (R01655, EC 3.5.4.9). Catalysed by methylenetetrahydrofolate dehydrogenase (NADP+) / methenyltetrahydrofolate cyclohydrolase: folD.
4) 10-Formyltetrahydrofolate => Tetrahydrofolate. Reaction R00943. No gene is listed for this step.

## Reaction sequence 4 (genes listed for only part of it)
1) IMP => N6-(1,2-Dicarboxyethyl)-AMP. Reaction R01135. No gene is listed for this step.
2) N6-(1,2-Dicarboxyethyl)-AMP => AMP. Reaction R01083. No gene is listed for this step.
3) AMP => ADP. ATP + AMP <=> 2 ADP (R00127, EC 2.7.4.3). Catalysed by adenylate kinase: adk (KK9_0427).
4) ADP => ATP. ATP + NDP <=> ADP + Nucleoside triphosphate (R00331, EC 2.7.4.6). Catalysed by nucleoside-diphosphate kinase: ndk.

## Further reactions
* L-Glutamate => L-Glutamyl-tRNA(Glu). tRNA(Glu) + L-Glutamate + ATP <=> L-Glutamyl-tRNA(Glu) + Diphosphate + AMP (R05578, EC 6.1.1.17). Catalysed by glutamyl-tRNA synthetase: gltX (KK9_0376).
* Nicotinate D-ribonucleotide => Deamino-NAD+. ATP + Nicotinate D-ribonucleotide <=> Diphosphate + Deamino-NAD+ (R03005, EC 2.7.7.18). Catalysed by nicotinate-nucleotide adenylyltransferase: KK9_0818.
* Deamino-NAD+ => NAD+. ATP + Deamino-NAD+ + L-Glutamine + H2O <=> AMP + Diphosphate + NAD+ + L-Glutamate (R00257, EC 6.3.5.1). Catalysed by NAD+ synthase (glutamine-hydrolysing): KK9_0540.
* D-Fructose 6-phosphate => D-Mannose 6-phosphate. D-Mannose 6-phosphate <=> D-Fructose 6-phosphate (R00772, EC 5.3.1.8). Catalysed by mannose-6-phosphate isomerase: manA (KK9_0416).
* D-Glucose 1-phosphate => UDP-glucose. UTP + D-Glucose 1-phosphate <=> Diphosphate + UDP-glucose (R00289, EC 2.7.7.9). Catalysed by UTP--glucose-1-phosphate uridylyltransferase: KK9_0003, gtaB (KK9_0209).
* NAD+ => NADP+. ATP + NAD+ <=> ADP + NADP+ (R00104, EC 2.7.1.23). Catalysed by NAD+ kinase: KK9_0317.
* UDP-glucuronate <=> UDP-D-galacturonate (R01385, EC 5.1.3.6). Catalysed by UDP-glucuronate 4-epimerase: KK9_0460.
* Pyridoxal <=> Pyridoxal phosphate. ATP + Pyridoxal <=> ADP + Pyridoxal phosphate (R00174, EC 2.7.1.35). Catalysed by pyridoxine kinase: pdxK (KK9_0803).
* L-Methionine => S-Adenosyl-L-methionine. Orthophosphate + Diphosphate + S-Adenosyl-L-methionine <=> ATP + L-Methionine + H2O (R00177, EC 2.5.1.6). Catalysed by S-adenosylmethionine synthetase: metK (KK9_0380).
* Nicotinate => Nicotinate D-ribonucleotide. Nicotinate D-ribonucleotide + Diphosphate + ADP + Orthophosphate <=> Nicotinate + 5-Phospho-alpha-D-ribose 1-diphosphate + ATP + H2O + H+ (R01724, EC 6.3.4.21). Catalysed by nicotinate phosphoribosyltransferase: KK9_0668.
* Pyridoxine <=> Pyridoxine phosphate. ATP + Pyridoxine <=> ADP + Pyridoxine phosphate (R01909, EC 2.7.1.35). Catalysed by pyridoxine kinase: pdxK.

The pathway described above: Biosynthesis of cofactors - Borreliella garinii BgVir
KEGG pathway bgb01240
Class: Pathway map

## Modules complete in this genome
* Pyrimidine ribonucleotide biosynthesis, UMP => UDP/UTP,CDP/CTP (M00052)
* Coenzyme A biosynthesis, pantothenate => CoA (M00120)
